One subsystem of 1260222.3 (emmamglass/PATHGENN), a genome-scale metabolic model of Chlamydia trachomatis IU824: 9 reactions and 9 genes.
The model file names no subsystems; reactions are grouped by the subsystem or pathway that their identifiers have in BiGG, VMH, KEGG or MetaCyc, so a group may be only a fragment of its pathway.
Gene identifiers with a prefix, such as ctrd:SOTOND1_00191, appear to be sequence matches in KEGG and can belong to other species.

reaction | equation | compartment | EC | gene rule | PMID
6-phosphoglucose dehydrogenase | beta-D-Glucose 6-phosphate + NADP ⇌ 6-phospho-D-glucono-1-5-lactone + NADPH + H+ | cytosol | 1.1.1.49 | ctrd:SOTOND1_00191 | -
6-Phosphogluconolactonase | H2O + 6-phospho-D-glucono-1-5-lactone ⇌ H+ + 6-Phospho-D-gluconate | cytosol | 3.1.1.31 | ctrd:SOTOND1_00192 | -
Phosphogluconate Dehydrogenase (Decarboxylating) | NADP + 6-Phospho-D-gluconate ⇌ NADPH + D-Ribulose5-phosphate + CO2 | cytosol | 1.1.1.351, 1.1.1.44 | ctrd:SOTOND1_00067 | -
Erythrose-4-Phosphate Epimerase | D-Ribulose5-phosphate ⇌ D-Xylulose5-phosphate | cytosol | 5.1.3.1 | ctch:O173_00655 | -
Transketolase | D-Xylulose5-phosphate + alpha-D-Ribose 5-phosphate ⇌ Glyceraldehyde3-phosphate + Sedoheptulose7-phosphate | cytosol | 2.2.1.1 | ctrd:SOTOND1_00804 | -
Transaldolase | Sedoheptulose7-phosphate + Glyceraldehyde3-phosphate ⇌ D-Erythrose4-phosphate + D-fructose-6-phosphate | cytosol | 2.2.1.2 | ctk:E150_01620 | -
D-Fructose 6-phosphate:D-glyceraldehyde-3-phosphate glycolaldehyde transferase | D-Xylulose5-phosphate + D-Erythrose4-phosphate ⇌ 6-O-phosphonato-beta-D-fructofuranose + Glyceraldehyde3-phosphate | cytosol | 2.2.1.1 | ctrd:SOTOND1_00804 | -
5-phosphoribose isomerase | ribose-5-phosphate ⇌ D-Ribulose5-phosphate | cytosol | 5.3.1.6 | pcay:FRD00_24375 or ctr:CT_213 | -
Phosphoglucomutase | Ribose 1-phosphate ⇌ alpha-D-Ribose 5-phosphate | cytosol | 5.4.2.2, 5.4.2.7 | salx:SALLE_v1c03860 | -

Genes: ctrd:SOTOND1_00067, ctrd:SOTOND1_00191, ctch:O173_00655, ctk:E150_01620, pcay:FRD00_24375, ctr:CT_213, ctrd:SOTOND1_00192, ctrd:SOTOND1_00804, salx:SALLE_v1c03860

Subsystem: Pentose phosphate pathway